Glycerolipid metabolism in an organism or community that the file does not name
Subsystem of 1496.2546.PATRIC.KEGGprot.bhi (csbl/cdifficile_diet_interactions), a genome-scale metabolic model of an organism or community that the file does not name. It holds 7 reactions and 14 genes.
The model file names no subsystems; reactions are grouped by the subsystem or pathway that their identifiers have in BiGG, VMH, KEGG or MetaCyc, so a group may be only a fragment of its pathway.
Identifiers like pob:LPB03_09055 are KEGG genes, often of other species, which seem to stand in for this genome's matching genes.

1. Monoacylglycerol Acylhydrolase (rxn15667_c), EC 3.1.1.23, 3.1.1.79
   Glyceride + H2O <=> Carboxylic acid + Glycerol + H+  (cytosol)
   Genes: pob:LPB03_09055 or cck:Ccar_06355

2. ATP:glycerol 3-phosphotransferase (rxn00615_c), EC 2.7.1.30
   ATP + Glycerol <=> Glycerol-3-phosphate + ADP + H+  (cytosol)
   Genes: cdc:CD196_1250 or cdc:CD196_0688

3. D-Glyceraldehyde:Nad+ Oxidoreductase (rxn32139_c), EC 1.2.1.3
   D-Glyceraldehyde + H2O + NAD => Glycerate + NADH + 2 H+  (cytosol)
   Genes: cdc:CD196_2070

4. Acyl-Coa:1,2-Diacyl-Sn-Glycerol O-Acyltransferase (rxn06145_c), EC 2.3.1.20
   Triglyceride + CoA <=> Acyl-CoA + 1,2-Diacyl-sn-glycerol  (cytosol)
   Genes: sals:SLNWT_5536

5. UDPglucose:1,2-diacylglycerol 3-D-glucosyltransferase (rxn06219_c), EC 2.4.1.157, 2.4.1.336
   1,2-Diacyl-sn-glycerol + UDP-glucose <=> Glcbeta1->3acyl2Gro + UDP  (cytosol)
   Genes: cdc:CD196_0019 or mpz:Marpi_0366 or cdc:CD196_1208 or tur:AT726_09390 or tnr:Thena_0183

6. Diglucosyl diacylglycerol synthase (rxn06671_c), EC 2.4.1.-, 2.4.1.315
   UDP-glucose + Glcbeta1->3acyl2Gro <=> Diglucosyl-diacylglycerol + UDP  (cytosol)
   Genes: cdc:CD196_0019 or cdc:CD196_1208 or tur:AT726_09390

7. ATP:1,2-diacylglycerol 3-phosphotransferase (rxn06139_c), EC 2.7.1.107
   ATP + 1,2-Diacyl-sn-glycerol <=> 1,2-diacyl-sn-glycerol 3-phosphate + ADP + H+  (cytosol)
   Genes: apr:Apre_0330 or pdc:CDIF630_02283 or cdf:CD630_24390